Citrate cycle (TCA cycle) in Streptomyces davawensis JCM 4913
Subsystem of Path2Models BMID000000142216, a genome-scale metabolic model of Streptomyces davawensis JCM 4913. It holds 26 reactions and 48 genes.
The model assigns no subsystems; reactions are grouped by the KEGG pathway of their KEGG reaction, so a group may be only a fragment of its pathway. Arrows are two-way because the pipeline did not curate directions.

1. oxalosuccinate carboxy-lyase (2-oxoglutarate-forming) (MNXR5404_i), EC 1.1.1.41, 1.1.1.42, 4.1.1.-
   H(+) + oxalatosuccinate(3-) <=> CO(2) + 2-oxoglutarate  (intracellular)
   Genes: BN159_1504
   KEGG R00268

2. 2-oxoglutarate:ferredoxin oxidoreductase (decarboxylating) (MNXR3972_i), EC 1.2.7.3
   2 H(+) + CO(2) + 2 reduced ferredoxin + succinyl-CoA(5-) <=> CoA + 2 oxidized ferredoxin + 2-oxoglutarate  (intracellular)
   Genes: BN159_2473 or BN159_3778 or BN159_3779 or BN159_1004 or BN159_1189 or BN159_3096 or BN159_3479 or BN159_6250 or BN159_6251
   KEGG R01197

3. R00621 (MNXR59171_i), EC 1.2.4.2
   2 H(+) + 2-oxoglutarate + Thiamine diphosphate <=> CO(2) + 3-Carboxy-1-hydroxypropyl-ThPP  (intracellular)
   Genes: BN159_3096 or BN159_1004 or BN159_1189 or BN159_2473 or BN159_3479 or BN159_3778 or BN159_3779 or BN159_6250 or BN159_6251
   KEGG R00621

4. R03316 (MNXR59473_i), EC 1.2.4.2
   [Dihydrolipoyllysine-residue succinyltransferase] S-succinyldihydrolipoyllysine + Thiamine diphosphate <=> 3-Carboxy-1-hydroxypropyl-ThPP + Enzyme N6-(lipoyl)lysine  (intracellular)
   Genes: BN159_3096 or BN159_1004 or BN159_1189 or BN159_2473 or BN159_3479 or BN159_3778 or BN159_3779 or BN159_6250 or BN159_6251
   KEGG R03316

5. R03270 (MNXR59470_i), EC 1.2.4.1
   H(+) + [Dihydrolipoyllysine-residue acetyltransferase] S-acetyldihydrolipoyllysine + Thiamine diphosphate <=> 2-Hydroxyethyl-ThPP + Enzyme N6-(lipoyl)lysine  (intracellular)
   Genes: BN159_4392 or BN159_4393 or BN159_4407 or BN159_4408 or BN159_5979 or BN159_6245 or BN159_1004 or BN159_1189 or BN159_3479 or BN159_4391 or BN159_4406 or BN159_6251
   KEGG R03270

6. pyruvate:thiamin diphosphate acetaldehydetransferase (decarboxylating) (MNXR59103_i), EC 1.2.4.1, 2.2.1.6, 4.1.1.1
   H(+) + H(+) + pyruvate + Thiamine diphosphate <=> CO(2) + 2-Hydroxyethyl-ThPP  (intracellular)
   Genes: BN159_4392 or BN159_4393 or BN159_4407 or BN159_4408 or BN159_5979 or BN159_6245 or BN159_1846 or BN159_2890 or BN159_2891 or BN159_5510 or BN159_1004 or BN159_1189 or BN159_3479 or BN159_4391 or BN159_4406 or BN159_6251
   KEGG R00014

7. GTP:oxaloacetate carboxy-lyase (adding GTP;phosphoenolpyruvate-forming) (MNXR55831_i), EC 4.1.1.32
   H(+) + oxaloacetate + GTP <=> CO(2) + GDP(2-) + phosphoenolpyruvate  (intracellular)
   Genes: BN159_3419 or BN159_5146
   KEGG R00431

8. ITP:oxaloacetate carboxy-lyase (adding ITP; phosphoenolpyruvate-forming) (MNXR57656_i), EC 4.1.1.32, 4.1.1.49
   H(+) + CO(2) + phosphoenolpyruvate + IDP <=> ITP(3-) + oxaloacetate  (intracellular)
   Genes: BN159_3419 or BN159_5146
   KEGG R00726

9. Succinate:CoA ligase (IDP-forming) (MNXR59181_i), EC 6.2.1.4
   H(+) + phosphate + IDP + succinyl-CoA(5-) <=> CoA + succinate(2-) + ITP(3-)  (intracellular)
   Genes: BN159_1844 or BN159_1845 or BN159_3605 or BN159_3606
   KEGG R00727

10. Succinate:CoA ligase (ADP-forming) (MNXR4958_i), EC 6.2.1.4, 6.2.1.5
   ADP + phosphate + succinyl-CoA(5-) <=> CoA + succinate(2-) + ATP  (intracellular)
   Genes: BN159_1844 or BN159_1845 or BN159_3605 or BN159_3606
   KEGG R00405

11. Succinate:CoA ligase (GDP-forming) (MNXR55927_i), EC 6.2.1.4
   H(+) + CoA + succinate(2-) + GTP <=> GDP(2-) + phosphate + succinyl-CoA(5-)  (intracellular)
   Genes: BN159_1844 or BN159_1845 or BN159_3605 or BN159_3606
   KEGG R00432

12. succinyl-CoA:enzyme N6-(dihydrolipoyl)lysine S-succinyltransferase (MNXR15076_i), EC 2.3.1.61
   dihydrolipoylprotein + succinyl-CoA(5-) <=> CoA + [Dihydrolipoyllysine-residue succinyltransferase] S-succinyldihydrolipoyllysine  (intracellular)
   Genes: BN159_6250 or BN159_1004 or BN159_1189 or BN159_2473 or BN159_3096 or BN159_3479 or BN159_3778 or BN159_3779 or BN159_6251
   KEGG R02570

13. Succinate:ubiquinone oxidoreductase (MNXR35686_i), EC 1.3.5.1
   succinate(2-) + Ubiquinone <=> Ubiquinol + fumarate(2-)  (intracellular)
   Genes: BN159_1392 or BN159_1393 or BN159_1394 or BN159_3303 or BN159_3304 or BN159_3544 or BN159_3545 or BN159_3548
   KEGG R02164

14. (S)-malate hydro-lyase (fumarate-forming) (MNXR2338_i), EC 4.2.1.2
   H2O + fumarate(2-) <=> (S)-malate  (intracellular)
   Genes: BN159_3350 or BN159_3354
   KEGG R01082

15. (S)-malate:NAD+ oxidoreductase (MNXR3464_i), EC 1.1.1.299, 1.1.1.37, 1.1.1.38
   H(+) + NADH(2-) + oxaloacetate <=> NAD(+) + (S)-malate  (intracellular)
   Genes: BN159_3592
   KEGG R00342

16. enzyme N6-(dihydrolipoyl)lysine:NAD+ oxidoreductase (MNXR60456_i), EC 1.8.1.4
   H(+) + NADH(2-) + Enzyme N6-(lipoyl)lysine <=> dihydrolipoylprotein + NAD(+)  (intracellular)
   Genes: BN159_1004 or BN159_1189 or BN159_3479 or BN159_6251 or BN159_2473 or BN159_3096 or BN159_3778 or BN159_3779 or BN159_6250 or BN159_4391 or BN159_4392 or BN159_4393 or BN159_4406 or BN159_4407 or BN159_4408 or BN159_5979 or BN159_6245
   KEGG R07618

17. acetyl-CoA:enzyme N6-(dihydrolipoyl)lysine S-acetyltransferase (MNXR15075_i), EC 2.3.1.12
   dihydrolipoylprotein + acetyl-CoA(4-) <=> CoA + [Dihydrolipoyllysine-residue acetyltransferase] S-acetyldihydrolipoyllysine  (intracellular)
   Genes: BN159_4391 or BN159_4406 or BN159_1004 or BN159_1189 or BN159_3479 or BN159_4392 or BN159_4393 or BN159_4407 or BN159_4408 or BN159_5979 or BN159_6245 or BN159_6251
   KEGG R02569

18. Isocitrate:NAD+ oxidoreductase (decarboxylating) (MNXR31728_i), EC 1.1.1.286, 1.1.1.41
   NAD(+) + isocitrate(3-) <=> NADH(2-) + CO(2) + 2-oxoglutarate  (intracellular)
   Genes: BN159_1504
   KEGG R00709

19. pyruvate:ferredoxin 2-oxidoreductase (CoA-acetylating) (MNXR56605_i), EC 1.2.7.-, 1.2.7.1
   H(+) + CO(2) + reduced ferredoxin + acetyl-CoA(4-) <=> CoA + oxidized ferredoxin + pyruvate  (intracellular)
   Genes: BN159_1004 or BN159_1189 or BN159_3479 or BN159_4391 or BN159_4392 or BN159_4393 or BN159_4406 or BN159_4407 or BN159_4408 or BN159_5075 or BN159_5979 or BN159_6245 or BN159_6251
   KEGG R01196

20. Pyruvate:carbon-dioxide ligase (ADP-forming) (MNXR4112_i), EC 6.4.1.1
   pyruvate + ATP + bicarbonate <=> H(+) + oxaloacetate + ADP + phosphate  (intracellular)
   Genes: BN159_1227
   KEGG R00344

21. acetyl-CoA:oxaloacetate C-acetyltransferase (thioester-hydrolysing) (MNXR1298_i), EC 2.3.3.1, 2.3.3.3, 4.1.3.7
   H2O + acetyl-CoA(4-) + oxaloacetate <=> H(+) + CoA + citrate  (intracellular)
   Genes: BN159_2616 or BN159_2617 or BN159_4954 or BN159_5555 or BN159_1954 or BN159_6410
   KEGG R00351

22. citrate hydro-lyase (cis-aconitate-forming) (MNXR443_i), EC 4.2.1.3, 4.2.1.4
   H2O + cis-aconitate(3-) <=> citrate  (intracellular)
   Genes: BN159_2431
   KEGG R01325

23. acetyl-CoA:oxaloacetate C-acetyltransferase [(pro-S)-carboxymethyl-forming, ADP-phosphorylating] (MNXR389_i), EC 2.3.3.8, 4.1.3.6
   CoA + citrate + ATP <=> acetyl-CoA(4-) + oxaloacetate + ADP + phosphate  (intracellular)
   Genes: BN159_2616 or BN159_2617 or BN159_4954 or BN159_5555 or BN159_1954 or BN159_6410
   KEGG R00352

24. ATP:oxaloacetate carboxy-lyase (transphosphorylating;phosphoenolpyruvate-forming) (MNXR4383_i), EC 4.1.1.49
   CO(2) + ADP + phosphoenolpyruvate <=> ATP + oxaloacetate  (intracellular)
   Genes: BN159_3419 or BN159_5146
   KEGG R00341

25. Isocitrate:NADP+ oxidoreductase (MNXR35657_i), EC 1.1.1.42
   H(+) + oxalatosuccinate(3-) + NADPH <=> NADP(+) + isocitrate(3-)  (intracellular)
   Genes: BN159_1504
   KEGG R01899

26. isocitrate hydro-lyase (cis-aconitate-forming) (MNXR30609_i), EC 4.2.1.3
   H2O + cis-aconitate(3-) <=> isocitrate(3-)  (intracellular)
   Genes: BN159_2431
   KEGG R01900

Genes: BN159_4392, BN159_4393, BN159_4407, BN159_4408, BN159_5979, BN159_6245, BN159_1846, BN159_2890, BN159_2891, BN159_5510, BN159_1004, BN159_1189, BN159_3479, BN159_4391, BN159_4406, BN159_6251, BN159_2473, BN159_3096, BN159_3778, BN159_3779, BN159_6250, BN159_3419, BN159_5146, BN159_1844, BN159_1845, BN159_3605, BN159_3606, BN159_1504, BN159_3350, BN159_3354, BN159_2431, BN159_2616, BN159_2617, BN159_4954, BN159_5555, BN159_1954, BN159_6410, BN159_3592, BN159_1227, BN159_5075, BN159_1392, BN159_1393, BN159_1394, BN159_3303, BN159_3304, BN159_3544, BN159_3545, BN159_3548